One subsystem of 4F10 (sirno/niche_expansion_data), a genome-scale metabolic model of an organism or community that the file does not name: 3 reactions and 4 genes.
The model file names no subsystems; reactions are grouped by the subsystem or pathway that their identifiers have in BiGG, VMH, KEGG or MetaCyc, so a group may be only a fragment of its pathway.

1. Pyruvate carboxylase, EC 6.4.1.1
   ATP + Bicarbonate + Pyruvate -> ADP + H+ + Oxaloacetate + Phosphate  (cytosol)
   Genes: SEED_fig_6666666_336700_peg_842

2. Pyruvate dehydrogenase (dihydrolipoamide dehydrogenase) reversible, EC 1.8.1.4
   NAD+ + Dihydrolipoamide -> H+ + NADH + Lipoamide  (cytosol)
   Genes: SEED_fig_6666666_336700_peg_1296 or SEED_fig_6666666_336700_peg_700

3. Oxoglutarate dehydrogenase (lipoamide), EC 1.2.4.2
   2-Oxoglutarate + H+ + Lipoamide <-> CO2 + S Succinyldihydrolipoamide  (cytosol)
   Genes: SEED_fig_6666666_336700_peg_703

Genes: SEED_fig_6666666_336700_peg_703, SEED_fig_6666666_336700_peg_842, SEED_fig_6666666_336700_peg_1296, SEED_fig_6666666_336700_peg_700

Subsystem: TCA cycle